UTP and CTP de novo biosynthesis in Acidaminococcus fermentans DSM 20731
Subsystem of Generated by homology with MetaCyc database (JunGeng/Microbiota-D3), a genome-scale metabolic model of Acidaminococcus fermentans DSM 20731. It holds 3 reactions and 3 genes.

reaction | equation | compartment | EC | gene rule | PMID
UMP kinase | ATP + UMP -> ADP + UDP | system | 2.7.4.22, 2.7.4.14 | pyrH | -
UDP kinase | ATP + UDP -> ADP + UTP | system | 2.7.4.6 | ACFER_RS09775 | -
CTP synthetase;CTP synthase | ATP + L-glutamine + UTP + H2O -> ADP + CTP + L-glutamate + 2 H+ + phosphate | system | 6.3.4.2 | ACFER_RS08260 | -